One subsystem of AGORA2 Helicobacter pylori CPY6081, a genome-scale metabolic model of Helicobacter pylori CPY6081, version 2.01: 99 reactions and 6 genes.
Reactions are grouped by the subsystem they have in other AGORA2 strains.

1. 2-methylpropionyl-ACPmalonyl-[acyl-carrier-protein] C-acyltransferase (decarboxylating), EC 2.3.1.41
   2-methylpropionyl-ACP,isobutyryl-ACP + proton + Malonyl-[acyl-carrier protein] => 4-methyl-3-oxo-pentanoyl-ACP + acyl carrier protein + Carbon dioxide  (cytoplasm)
   Genes: AYS39_RS01720 and AYS39_RS00830

2. 4-methyl-3-oxo-pentanoyl-ACPNADP+ oxidoreductase, EC 1.1.1.100
   4-methyl-3-oxo-pentanoyl-ACP + proton + Nicotinamide adenine dinucleotide phosphate - reduced <=> 4-methyl-3-hydroxy-pentanoyl-ACP + Nicotinamide adenine dinucleotide phosphate  (cytoplasm)
   Genes: AYS39_RS04120 or AYS39_RS01730

3. 3-methylbutanoyl-ACPmalonyl-[acyl-carrier-protein] C-acyltransferase (decarboxylating), EC 2.3.1.41
   3-methylbutanoyl-ACP,isovaleryl-ACP + proton + Malonyl-[acyl-carrier protein] => 5-methyl-3-oxo-hexanoyl-ACP + acyl carrier protein + Carbon dioxide  (cytoplasm)
   Genes: AYS39_RS00830 and AYS39_RS01720

4. 5-methyl-3-oxo-hexanoyl-ACPNADP+ oxidoreductase, EC 1.1.1.100
   5-methyl-3-oxo-hexanoyl-ACP + proton + Nicotinamide adenine dinucleotide phosphate - reduced <=> 5-methyl-3-hydroxy-hexanoyl-ACP + Nicotinamide adenine dinucleotide phosphate  (cytoplasm)
   Genes: AYS39_RS04120 or AYS39_RS01730

5. 5-methyl-3-hydroxy-hexanoyl-ACP hydro-lyase, EC 4.2.1.59
   5-methyl-3-hydroxy-hexanoyl-ACP => 5-methyl-trans-hex-2-enoyl-ACP + Water  (cytoplasm)

6. 5-methyl-trans-hex-2-enoyl-ACPNAD+ oxidoreductase (A-specific), EC 1.3.1.9
   5-methyl-trans-hex-2-enoyl-ACP + proton + Nicotinamide adenine dinucleotide - reduced => 5-methyl-hexanoyl-ACP + Nicotinamide adenine dinucleotide  (cytoplasm)
   Genes: AYS39_RS00795

7. 5-methyl-hexanoyl-ACPmalonyl-[acyl-carrier-protein] C-acyltransferase (decarboxylating), EC 2.3.1.41
   5-methyl-hexanoyl-ACP + proton + Malonyl-[acyl-carrier protein] => 7-methyl-3-oxo-octanoyl-ACP + acyl carrier protein + Carbon dioxide  (cytoplasm)
   Genes: AYS39_RS01720 and AYS39_RS00830

8. 7-methyl-3-oxo-octanoyl-ACPNADP+ oxidoreductase, EC 1.1.1.100
   7-methyl-3-oxo-octanoyl-ACP + proton + Nicotinamide adenine dinucleotide phosphate - reduced <=> 7-methyl-3-hydroxy-octanoyl-ACP + Nicotinamide adenine dinucleotide phosphate  (cytoplasm)
   Genes: AYS39_RS04120 or AYS39_RS01730

9. 7-methyl-3-hydroxy-octanoyl-ACP hydro-lyase, EC 4.2.1.59
   7-methyl-3-hydroxy-octanoyl-ACP => 7-methyl-trans-oct-2-enoyl-ACP + Water  (cytoplasm)

10. 7-methyl-trans-oct-2-enoyl-ACPNAD+ oxidoreductase (A-specific), EC 1.3.1.9
   7-methyl-trans-oct-2-enoyl-ACP + proton + Nicotinamide adenine dinucleotide - reduced => 7-methyl-octanoyl-ACP + Nicotinamide adenine dinucleotide  (cytoplasm)
   Genes: AYS39_RS00795

11. 7-methyl-octanoyl-ACPmalonyl-[acyl-carrier-protein] C-acyltransferase (decarboxylating), EC 2.3.1.41
   7-methyl-octanoyl-ACP + proton + Malonyl-[acyl-carrier protein] => 9-methyl-3-oxo-decanoyl-ACP + acyl carrier protein + Carbon dioxide  (cytoplasm)
   Genes: AYS39_RS00830 and AYS39_RS01720

12. 9-methyl-3-oxo-decanoyl-ACPNADP+ oxidoreductase, EC 1.1.1.100
   9-methyl-3-oxo-decanoyl-ACP + proton + Nicotinamide adenine dinucleotide phosphate - reduced <=> 9-methyl-3-hydroxy-decanoyl-ACP + Nicotinamide adenine dinucleotide phosphate  (cytoplasm)
   Genes: AYS39_RS04120 or AYS39_RS01730

13. 9-methyl-3-hydroxy-decanoyl-ACP hydro-lyase, EC 4.2.1.59
   9-methyl-3-hydroxy-decanoyl-ACP => 9-methyl-trans-dec-2-enoyl-ACP + Water  (cytoplasm)

14. 9-methyl-trans-dec-2-enoyl-ACPNAD+ oxidoreductase (A-specific), EC 1.3.1.9
   9-methyl-trans-dec-2-enoyl-ACP + proton + Nicotinamide adenine dinucleotide - reduced => 9-methyl-decanoyl-ACP + Nicotinamide adenine dinucleotide  (cytoplasm)
   Genes: AYS39_RS00795

15. 9-methyl-decanoyl-ACPmalonyl-[acyl-carrier-protein] C-acyltransferase (decarboxylating), EC 2.3.1.41
   9-methyl-decanoyl-ACP + proton + Malonyl-[acyl-carrier protein] => 11-methyl-3-oxo-dodecanoyl-ACP + acyl carrier protein + Carbon dioxide  (cytoplasm)
   Genes: AYS39_RS00830 and AYS39_RS01720

16. 11-methyl-3-oxo-dodecanoyl-ACPNADP+ oxidoreductase, EC 1.1.1.100
   11-methyl-3-oxo-dodecanoyl-ACP + proton + Nicotinamide adenine dinucleotide phosphate - reduced <=> 11-methyl-3-hydroxy-dodecanoyl-ACP + Nicotinamide adenine dinucleotide phosphate  (cytoplasm)
   Genes: AYS39_RS01730 or AYS39_RS04120

17. 11-methyl-3-hydroxy-dodecanoyl-ACP hydro-lyase, EC 4.2.1.59
   11-methyl-3-hydroxy-dodecanoyl-ACP => 11-methyl-trans-dodec-2-enoyl-ACP + Water  (cytoplasm)

18. 11-methyl-trans-dodec-2-enoyl-ACPNAD+ oxidoreductase (A-specific), EC 1.3.1.9
   11-methyl-trans-dodec-2-enoyl-ACP + proton + Nicotinamide adenine dinucleotide - reduced => 11-methyl-dodecanoyl-ACP + Nicotinamide adenine dinucleotide  (cytoplasm)
   Genes: AYS39_RS00795

19. 11-methyl-dodecanoyl-ACPmalonyl-[acyl-carrier-protein] C-acyltransferase (decarboxylating), EC 2.3.1.41
   11-methyl-dodecanoyl-ACP + proton + Malonyl-[acyl-carrier protein] => 13-methyl-3-oxo-tetra-decanoyl-ACP + acyl carrier protein + Carbon dioxide  (cytoplasm)
   Genes: AYS39_RS00830 and AYS39_RS01720

20. 13-methyl-3-oxo-tetra-decanoyl-ACPNADP+ oxidoreductase, EC 1.1.1.100
   13-methyl-3-oxo-tetra-decanoyl-ACP + proton + Nicotinamide adenine dinucleotide phosphate - reduced <=> 13-methyl-3-hydroxy-tetra-decanoyl-ACP + Nicotinamide adenine dinucleotide phosphate  (cytoplasm)
   Genes: AYS39_RS01730 or AYS39_RS04120

21. 13-methyl-3-hydroxy-tetra-decanoyl-ACP hydro-lyase, EC 4.2.1.59
   13-methyl-3-hydroxy-tetra-decanoyl-ACP => 13-methyl-trans-tetra-dec-2-enoyl-ACP + Water  (cytoplasm)

22. 13-methyl-trans-tetra-dec-2-enoyl-ACPNAD+ oxidoreductase (A-specific), EC 1.3.1.9
   13-methyl-trans-tetra-dec-2-enoyl-ACP + proton + Nicotinamide adenine dinucleotide - reduced => 13-methyl-tetra-decanoyl-ACP + Nicotinamide adenine dinucleotide  (cytoplasm)
   Genes: AYS39_RS00795

23. 13-methyl-tetra-decanoyl-ACPmalonyl-[acyl-carrier-protein] C-acyltransferase (decarboxylating), EC 2.3.1.41
   13-methyl-tetra-decanoyl-ACP + proton + Malonyl-[acyl-carrier protein] => 15-methyl-3-oxo-hexa-decanoyl-ACP + acyl carrier protein + Carbon dioxide  (cytoplasm)
   Genes: AYS39_RS01720 and AYS39_RS00830

24. 15-methyl-3-oxo-hexa-decanoyl-ACPNADP+ oxidoreductase, EC 1.1.1.100
   15-methyl-3-oxo-hexa-decanoyl-ACP + proton + Nicotinamide adenine dinucleotide phosphate - reduced <=> 15-methyl-3-hydroxy-hexa-decanoyl-ACP + Nicotinamide adenine dinucleotide phosphate  (cytoplasm)
   Genes: AYS39_RS01730 or AYS39_RS04120

25. 15-methyl-3-hydroxy-hexa-decanoyl-ACP hydro-lyase, EC 4.2.1.59
   15-methyl-3-hydroxy-hexa-decanoyl-ACP => 15-methyl-trans-hexa-dec-2-enoyl-ACP + Water  (cytoplasm)

26. 15-methyl-trans-hexa-dec-2-enoyl-ACPNAD+ oxidoreductase (A-specific), EC 1.3.1.9
   15-methyl-trans-hexa-dec-2-enoyl-ACP + proton + Nicotinamide adenine dinucleotide - reduced => 15-methyl-hexa-decanoyl-ACP + Nicotinamide adenine dinucleotide  (cytoplasm)
   Genes: AYS39_RS00795

27. 4-methyl-3-oxo-hexanoyl-ACPmalonyl-[acyl-carrier-protein] C-acyltransferase (decarboxylating), EC 2.3.1.41
   2-methylbutanoyl-ACP,2-methylbutyryl-ACP + proton + Malonyl-[acyl-carrier protein] => 4-methyl-3-oxo-hexanoyl-ACP + acyl carrier protein + Carbon dioxide  (cytoplasm)
   Genes: AYS39_RS01720 and AYS39_RS00830

28. 4-methyl-3-oxo-hexanoyl-ACPNADP+ oxidoreductase, EC 1.1.1.100
   4-methyl-3-oxo-hexanoyl-ACP + proton + Nicotinamide adenine dinucleotide phosphate - reduced <=> 4-methyl-3-hydroxy-hexanoyl-ACP + Nicotinamide adenine dinucleotide phosphate  (cytoplasm)
   Genes: AYS39_RS04120 or AYS39_RS01730

29. 4-methyl-3-hydroxy-hexanoyl-ACP hydro-lyase, EC 4.2.1.59
   4-methyl-3-hydroxy-hexanoyl-ACP => 4-methyl-trans-hex-2-enoyl-ACP + Water  (cytoplasm)

30. 4-methyl-trans-hex-2-enoyl-ACPNAD+ oxidoreductase (A-specific), EC 1.3.1.9
   4-methyl-trans-hex-2-enoyl-ACP + proton + Nicotinamide adenine dinucleotide - reduced => 4-methyl-hexanoyl-ACP + Nicotinamide adenine dinucleotide  (cytoplasm)
   Genes: AYS39_RS00795

31. 4-methyl-hexanoyl-ACPmalonyl-[acyl-carrier-protein] C-acyltransferase (decarboxylating), EC 2.3.1.41
   4-methyl-hexanoyl-ACP + proton + Malonyl-[acyl-carrier protein] => 6-methyl-3-oxo-octanoyl-ACP + acyl carrier protein + Carbon dioxide  (cytoplasm)
   Genes: AYS39_RS00830 and AYS39_RS01720

32. 6-methyl-3-oxo-octanoyl-ACPNADP+ oxidoreductase, EC 1.1.1.100
   6-methyl-3-oxo-octanoyl-ACP + proton + Nicotinamide adenine dinucleotide phosphate - reduced <=> 6-methyl-3-hydroxy-octanoyl-ACP + Nicotinamide adenine dinucleotide phosphate  (cytoplasm)
   Genes: AYS39_RS04120 or AYS39_RS01730

33. 6-methyl-3-hydroxy-octanoyl-ACP hydro-lyase, EC 4.2.1.59
   6-methyl-3-hydroxy-octanoyl-ACP => 6-methyl-trans-oct-2-enoyl-ACP + Water  (cytoplasm)

34. 6-methyl-trans-oct-2-enoyl-ACPNAD+ oxidoreductase (A-specific), EC 1.3.1.9
   6-methyl-trans-oct-2-enoyl-ACP + proton + Nicotinamide adenine dinucleotide - reduced => 6-methyl-octanoyl-ACP + Nicotinamide adenine dinucleotide  (cytoplasm)
   Genes: AYS39_RS00795

35. 6-methyl-octanoyl-ACPmalonyl-[acyl-carrier-protein] C-acyltransferase (decarboxylating), EC 2.3.1.41
   6-methyl-octanoyl-ACP + proton + Malonyl-[acyl-carrier protein] => 8-methyl-3-oxo-decanoyl-ACP + acyl carrier protein + Carbon dioxide  (cytoplasm)
   Genes: AYS39_RS00830 and AYS39_RS01720

36. 8-methyl-3-oxo-decanoyl-ACPNADP+ oxidoreductase, EC 1.1.1.100
   8-methyl-3-oxo-decanoyl-ACP + proton + Nicotinamide adenine dinucleotide phosphate - reduced <=> 8-methyl-3-hydroxy-decanoyl-ACP + Nicotinamide adenine dinucleotide phosphate  (cytoplasm)
   Genes: AYS39_RS01730 or AYS39_RS04120

37. 8-methyl-3-hydroxy-decanoyl-ACP hydro-lyase, EC 4.2.1.59
   8-methyl-3-hydroxy-decanoyl-ACP => 8-methyl-trans-dec-2-enoyl-ACP + Water  (cytoplasm)

38. 8-methyl-trans-dec-2-enoyl-ACPNAD+ oxidoreductase (A-specific), EC 1.3.1.9
   8-methyl-trans-dec-2-enoyl-ACP + proton + Nicotinamide adenine dinucleotide - reduced => 8-methyl-decanoyl-ACP + Nicotinamide adenine dinucleotide  (cytoplasm)
   Genes: AYS39_RS00795

39. 8-methyl-decanoyl-ACPmalonyl-[acyl-carrier-protein] C-acyltransferase (decarboxylating), EC 2.3.1.41
   8-methyl-decanoyl-ACP + proton + Malonyl-[acyl-carrier protein] => 10-methyl-3-oxo-dodecanoyl-ACP + acyl carrier protein + Carbon dioxide  (cytoplasm)
   Genes: AYS39_RS01720 and AYS39_RS00830

40. 10-methyl-3-oxo-dodecanoyl-ACPNADP+ oxidoreductase, EC 1.1.1.100
   10-methyl-3-oxo-dodecanoyl-ACP + proton + Nicotinamide adenine dinucleotide phosphate - reduced <=> 10-methyl-3-hydroxy-dodecanoyl-ACP + Nicotinamide adenine dinucleotide phosphate  (cytoplasm)
   Genes: AYS39_RS01730 or AYS39_RS04120

41. 10-methyl-3-hydroxy-dodecanoyl-ACP hydro-lyase, EC 4.2.1.59
   10-methyl-3-hydroxy-dodecanoyl-ACP => 10-methyl-trans-dodec-2-enoyl-ACP + Water  (cytoplasm)

42. 10-methyl-trans-dodec-2-enoyl-ACPNAD+ oxidoreductase (A-specific), EC 1.3.1.9
   10-methyl-trans-dodec-2-enoyl-ACP + proton + Nicotinamide adenine dinucleotide - reduced => 10-methyl-dodecanoyl-ACP + Nicotinamide adenine dinucleotide  (cytoplasm)
   Genes: AYS39_RS00795

43. 10-methyl-dodecanoyl-ACPmalonyl-[acyl-carrier-protein] C-acyltransferase (decarboxylating), EC 2.3.1.41
   10-methyl-dodecanoyl-ACP + proton + Malonyl-[acyl-carrier protein] => 12-methyl-3-oxo-tetra-decanoyl-ACP + acyl carrier protein + Carbon dioxide  (cytoplasm)
   Genes: AYS39_RS00830 and AYS39_RS01720

44. 12-methyl-3-oxo-tetra-decanoyl-ACPNADP+ oxidoreductase, EC 1.1.1.100
   12-methyl-3-oxo-tetra-decanoyl-ACP + proton + Nicotinamide adenine dinucleotide phosphate - reduced <=> 12-methyl-3-hydroxy-tetra-decanoyl-ACP + Nicotinamide adenine dinucleotide phosphate  (cytoplasm)
   Genes: AYS39_RS01730 or AYS39_RS04120

45. 12-methyl-3-hydroxy-tetra-decanoyl-ACP hydro-lyase, EC 4.2.1.59
   12-methyl-3-hydroxy-tetra-decanoyl-ACP => 12-methyl-trans-tetra-dec-2-enoyl-ACP + Water  (cytoplasm)

46. 12-methyl-trans-tetra-dec-2-enoyl-ACPNAD+ oxidoreductase (A-specific), EC 1.3.1.9
   12-methyl-trans-tetra-dec-2-enoyl-ACP + proton + Nicotinamide adenine dinucleotide - reduced => 12-methyl-tetra-decanoyl-ACP + Nicotinamide adenine dinucleotide  (cytoplasm)
   Genes: AYS39_RS00795

47. 12-methyl-tetra-decanoyl-ACPmalonyl-[acyl-carrier-protein] C-acyltransferase (decarboxylating), EC 2.3.1.41
   12-methyl-tetra-decanoyl-ACP + proton + Malonyl-[acyl-carrier protein] => 14-methyl-3-oxo-hexa-decanoyl-ACP + acyl carrier protein + Carbon dioxide  (cytoplasm)
   Genes: AYS39_RS00830 and AYS39_RS01720

48. 14-methyl-3-oxo-hexa-decanoyl-ACPNADP+ oxidoreductase, EC 1.1.1.100
   14-methyl-3-oxo-hexa-decanoyl-ACP + proton + Nicotinamide adenine dinucleotide phosphate - reduced <=> 14-methyl-3-hydroxy-hexa-decanoyl-ACP + Nicotinamide adenine dinucleotide phosphate  (cytoplasm)
   Genes: AYS39_RS04120 or AYS39_RS01730

49. 14-methyl-3-hydroxy-hexa-decanoyl-ACP hydro-lyase, EC 4.2.1.59
   14-methyl-3-hydroxy-hexa-decanoyl-ACP => 14-methyl-trans-hexa-dec-2-enoyl-ACP + Water  (cytoplasm)

50. 14-methyl-trans-hexa-dec-2-enoyl-ACPNAD+ oxidoreductase (A-specific), EC 1.3.1.9
   14-methyl-trans-hexa-dec-2-enoyl-ACP + proton + Nicotinamide adenine dinucleotide - reduced => 14-methyl-hexa-decanoyl-ACP + Nicotinamide adenine dinucleotide  (cytoplasm)
   Genes: AYS39_RS00795

51. 10-methyl-trans-undec-2-enoyl-ACPNAD+ oxidoreductase (A-specific), EC 1.3.1.9
   10-methyl-trans-undec-2-enoyl-ACP + proton + Nicotinamide adenine dinucleotide - reduced => 10-methyl-undecanoyl-ACP + Nicotinamide adenine dinucleotide  (cytoplasm)
   Genes: AYS39_RS00795

52. 10-methyl-undecanoyl-ACPmalonyl-[acyl-carrier-protein] C-acyltransferase (decarboxylating), EC 2.3.1.41
   10-methyl-undecanoyl-ACP + proton + Malonyl-[acyl-carrier protein] => 12-methyl-3-oxo-tridecanoyl-ACP + acyl carrier protein + Carbon dioxide  (cytoplasm)
   Genes: AYS39_RS00830 and AYS39_RS01720

53. 12-methyl-3-oxo-tridecanoyl-ACPNADP+ oxidoreductase, EC 1.1.1.100
   12-methyl-3-oxo-tridecanoyl-ACP + proton + Nicotinamide adenine dinucleotide phosphate - reduced <=> 12-methyl-3-hydroxy-tridecanoyl-ACP + Nicotinamide adenine dinucleotide phosphate  (cytoplasm)
   Genes: AYS39_RS04120 or AYS39_RS01730

54. 12-methyl-trans-tridec-2-enoyl-ACPNAD+ oxidoreductase (A-specific), EC 1.3.1.9
   12-methyl-trans-tridec-2-enoyl-ACP + proton + Nicotinamide adenine dinucleotide - reduced => 12-methyl-tridecanoyl-ACP + Nicotinamide adenine dinucleotide  (cytoplasm)
   Genes: AYS39_RS00795

55. 12-methyl-tridecanoyl-ACPmalonyl-[acyl-carrier-protein] C-acyltransferase (decarboxylating), EC 2.3.1.41
   12-methyl-tridecanoyl-ACP + proton + Malonyl-[acyl-carrier protein] => 14-methyl-3-oxo-pentadecanoyl-ACP + acyl carrier protein + Carbon dioxide  (cytoplasm)
   Genes: AYS39_RS01720 and AYS39_RS00830

56. 14-methyl-3-oxo-pentadecanoyl-ACPNADP+ oxidoreductase, EC 1.1.1.100
   14-methyl-3-oxo-pentadecanoyl-ACP + proton + Nicotinamide adenine dinucleotide phosphate - reduced <=> 14-methyl-3-hydroxy-pentadecanoyl-ACP + Nicotinamide adenine dinucleotide phosphate  (cytoplasm)
   Genes: AYS39_RS01730 or AYS39_RS04120

57. 14-methyl-trans-pentadec-2-enoyl-ACPNAD+ oxidoreductase (A-specific), EC 1.3.1.9
   14-methyl-trans-pentadec-2-enoyl-ACP + proton + Nicotinamide adenine dinucleotide - reduced => 14-methyl-pentadecanoyl-ACP + Nicotinamide adenine dinucleotide  (cytoplasm)
   Genes: AYS39_RS00795

58. 4-methyl-trans-pent-2-enoyl-ACPNAD+ oxidoreductase (A-specific), EC 1.3.1.9
   4-methyl-trans-pent-2-enoyl-ACP + proton + Nicotinamide adenine dinucleotide - reduced => 4-methyl-pentanoyl-ACP + Nicotinamide adenine dinucleotide  (cytoplasm)
   Genes: AYS39_RS00795

59. 4-methyl-pentanoyl-ACPmalonyl-[acyl-carrier-protein] C-acyltransferase (decarboxylating), EC 2.3.1.41
   4-methyl-pentanoyl-ACP + proton + Malonyl-[acyl-carrier protein] => 6-methyl-3-oxo-heptanoyl-ACP + acyl carrier protein + Carbon dioxide  (cytoplasm)
   Genes: AYS39_RS01720 and AYS39_RS00830

60. 6-methyl-3-oxo-heptanoyl-ACPNADP+ oxidoreductase, EC 1.1.1.100
   6-methyl-3-oxo-heptanoyl-ACP + proton + Nicotinamide adenine dinucleotide phosphate - reduced <=> 6-methyl-3-hydroxy-heptanoyl-ACP + Nicotinamide adenine dinucleotide phosphate  (cytoplasm)
   Genes: AYS39_RS01730 or AYS39_RS04120

61. 6-methyl-trans-hept-2-enoyl-ACPNAD+ oxidoreductase (A-specific), EC 1.3.1.9
   6-methyl-trans-hept-2-enoyl-ACP + proton + Nicotinamide adenine dinucleotide - reduced => 6-methyl-heptanoyl-ACP + Nicotinamide adenine dinucleotide  (cytoplasm)
   Genes: AYS39_RS00795

62. 6-methyl-heptanoyl-ACPmalonyl-[acyl-carrier-protein] C-acyltransferase (decarboxylating), EC 2.3.1.41
   6-methyl-heptanoyl-ACP + proton + Malonyl-[acyl-carrier protein] => 8-methyl-3-oxo-nonanoyl-ACP + acyl carrier protein + Carbon dioxide  (cytoplasm)
   Genes: AYS39_RS00830 and AYS39_RS01720

63. 8-methyl-3-oxo-nonanoyl-ACPNADP+ oxidoreductase, EC 1.1.1.100
   8-methyl-3-oxo-nonanoyl-ACP + proton + Nicotinamide adenine dinucleotide phosphate - reduced <=> 8-methyl-3-hydroxy-nonanoyl-ACP + Nicotinamide adenine dinucleotide phosphate  (cytoplasm)
   Genes: AYS39_RS01730 or AYS39_RS04120

64. 8-methyl-trans-non-2-enoyl-ACPNAD+ oxidoreductase (A-specific), EC 1.3.1.9
   8-methyl-trans-non-2-enoyl-ACP + proton + Nicotinamide adenine dinucleotide - reduced => 8-methyl-nonanoyl-ACP + Nicotinamide adenine dinucleotide  (cytoplasm)
   Genes: AYS39_RS00795

65. 8-methyl-nonanoyl-ACPmalonyl-[acyl-carrier-protein] C-acyltransferase (decarboxylating), EC 2.3.1.41
   8-methyl-nonanoyl-ACP + proton + Malonyl-[acyl-carrier protein] => 10-methyl-3-oxo-undecanoyl-ACP + acyl carrier protein + Carbon dioxide  (cytoplasm)
   Genes: AYS39_RS01720 and AYS39_RS00830

66. 10-methyl-3-oxo-undecanoyl-ACPNADP+ oxidoreductase, EC 1.1.1.100
   10-methyl-3-oxo-undecanoyl-ACP + proton + Nicotinamide adenine dinucleotide phosphate - reduced <=> 10-methyl-3-hydroxy-undecanoyl-ACP + Nicotinamide adenine dinucleotide phosphate  (cytoplasm)
   Genes: AYS39_RS04120 or AYS39_RS01730

67. beta-ketoacyl-ACP synthase, EC 2.3.1.41
   Acetyl-ACP + proton + Malonyl-[acyl-carrier protein] => acyl carrier protein + Acetoacetyl-ACP + Carbon dioxide  (cytoplasm)
   Genes: AYS39_RS00830 and AYS39_RS01720

68. 3-oxoacyl-[acyl-carrier-protein] reductase (n-C4:0), EC 1.1.1.100
   Acetoacetyl-ACP + proton + Nicotinamide adenine dinucleotide phosphate - reduced <=> (3R)-3-Hydroxyacyl-[acyl-carrier protein] + Nicotinamide adenine dinucleotide phosphate  (cytoplasm)
   Genes: AYS39_RS04120 or AYS39_RS01730 or WP_001212866.1

69. 3-hydroxyacyl-[acyl-carrier-protein] dehydratase (n-C4:0), EC 4.2.1.59
   (3R)-3-Hydroxyacyl-[acyl-carrier protein] => But-2-enoyl-[acyl-carrier protein] + Water  (cytoplasm)

70. enoyl-[acyl-carrier-protein] reductase (NADH) (n-C4:0), EC 1.3.1.9
   But-2-enoyl-[acyl-carrier protein] + proton + Nicotinamide adenine dinucleotide - reduced => Butyryl-ACP (n-C4:0ACP) + Nicotinamide adenine dinucleotide  (cytoplasm)
   Genes: AYS39_RS00795

71. 3-oxoacyl-[acyl-carrier-protein] synthase (n-C6:0), EC 2.3.1.41
   Butyryl-ACP (n-C4:0ACP) + proton + Malonyl-[acyl-carrier protein] => 3-Oxohexanoyl-[acyl-carrier protein] + acyl carrier protein + Carbon dioxide  (cytoplasm)
   Genes: AYS39_RS00830 and AYS39_RS01720

72. 3-oxoacyl-[acyl-carrier-protein] reductase (n-C6:0), EC 1.1.1.100
   3-Oxohexanoyl-[acyl-carrier protein] + proton + Nicotinamide adenine dinucleotide phosphate - reduced <=> (R)-3-Hydroxyhexanoyl-[acyl-carrier protein] + Nicotinamide adenine dinucleotide phosphate  (cytoplasm)
   Genes: AYS39_RS01730 or AYS39_RS04120 or WP_001212866.1

73. 3-hydroxyacyl-[acyl-carrier-protein] dehydratase (n-C6:0), EC 4.2.1.59
   (R)-3-Hydroxyhexanoyl-[acyl-carrier protein] => Water + trans-Hex-2-enoyl-[acyl-carrier protein]  (cytoplasm)

74. enoyl-[acyl-carrier-protein] reductase (NADH) (n-C6:0), EC 1.3.1.9
   proton + Nicotinamide adenine dinucleotide - reduced + trans-Hex-2-enoyl-[acyl-carrier protein] => Hexanoyl-ACP (n-C6:0ACP) + Nicotinamide adenine dinucleotide  (cytoplasm)
   Genes: AYS39_RS00795

75. 3-oxoacyl-[acyl-carrier-protein] synthase (n-C8:0), EC 2.3.1.41
   proton + Hexanoyl-ACP (n-C6:0ACP) + Malonyl-[acyl-carrier protein] => 3-Oxooctanoyl-[acyl-carrier protein] + acyl carrier protein + Carbon dioxide  (cytoplasm)
   Genes: AYS39_RS00830 and AYS39_RS01720

76. 3-oxoacyl-[acyl-carrier-protein] reductase (n-C8:0), EC 1.1.1.100
   3-Oxooctanoyl-[acyl-carrier protein] + proton + Nicotinamide adenine dinucleotide phosphate - reduced <=> (R)-3-Hydroxyoctanoyl-[acyl-carrier protein] + Nicotinamide adenine dinucleotide phosphate  (cytoplasm)
   Genes: AYS39_RS01730 or AYS39_RS04120 or WP_001212866.1

77. 3-hydroxyacyl-[acyl-carrier-protein] dehydratase (n-C8:0), EC 4.2.1.59
   (R)-3-Hydroxyoctanoyl-[acyl-carrier protein] => Water + trans-Oct-2-enoyl-[acyl-carrier protein]  (cytoplasm)

78. enoyl-[acyl-carrier-protein] reductase (NADH) (n-C8:0), EC 1.3.1.9
   proton + Nicotinamide adenine dinucleotide - reduced + trans-Oct-2-enoyl-[acyl-carrier protein] => Nicotinamide adenine dinucleotide + Octanoyl-ACP (n-C8:0ACP)  (cytoplasm)
   Genes: AYS39_RS00795

79. 3-oxoacyl-[acyl-carrier-protein] synthase (n-C10:0), EC 2.3.1.41
   proton + Malonyl-[acyl-carrier protein] + Octanoyl-ACP (n-C8:0ACP) => 3-Oxodecanoyl-[acyl-carrier protein] + acyl carrier protein + Carbon dioxide  (cytoplasm)
   Genes: AYS39_RS01720 and AYS39_RS00830

80. 3-oxoacyl-[acyl-carrier-protein] reductase (n-C10:0), EC 1.1.1.100
   3-Oxodecanoyl-[acyl-carrier protein] + proton + Nicotinamide adenine dinucleotide phosphate - reduced <=> (R)-3-Hydroxydecanoyl-[acyl-carrier protein] + Nicotinamide adenine dinucleotide phosphate  (cytoplasm)
   Genes: AYS39_RS04120 or AYS39_RS01730 or WP_001212866.1

81. 3-hydroxyacyl-[acyl-carrier-protein] dehydratase (n-C10:0), EC 4.2.1.59
   (R)-3-Hydroxydecanoyl-[acyl-carrier protein] => Water + trans-Dec-2-enoyl-[acyl-carrier protein]  (cytoplasm)

82. enoyl-[acyl-carrier-protein] reductase (NADH) (n-C10:0), EC 1.3.1.9
   proton + Nicotinamide adenine dinucleotide - reduced + trans-Dec-2-enoyl-[acyl-carrier protein] => Decanoyl-ACP (n-C10:0ACP) + Nicotinamide adenine dinucleotide  (cytoplasm)
   Genes: AYS39_RS00795

83. 3-oxoacyl-[acyl-carrier-protein] synthase (n-C12:0), EC 2.3.1.41
   Decanoyl-ACP (n-C10:0ACP) + proton + Malonyl-[acyl-carrier protein] => 3-Oxododecanoyl-[acyl-carrier protein] + acyl carrier protein + Carbon dioxide  (cytoplasm)
   Genes: AYS39_RS00830 and AYS39_RS01720

84. 3-oxoacyl-[acyl-carrier-protein] reductase (n-C12:0), EC 1.1.1.100
   3-Oxododecanoyl-[acyl-carrier protein] + proton + Nicotinamide adenine dinucleotide phosphate - reduced <=> (R)-3-Hydroxydodecanoyl-[acyl-carrier protein] + Nicotinamide adenine dinucleotide phosphate  (cytoplasm)
   Genes: AYS39_RS01730 or AYS39_RS04120 or WP_001212866.1

85. 3-hydroxyacyl-[acyl-carrier-protein] dehydratase (n-C12:0), EC 4.2.1.59
   (R)-3-Hydroxydodecanoyl-[acyl-carrier protein] => Water + trans-Dodec-2-enoyl-[acyl-carrier protein]  (cytoplasm)

86. enoyl-[acyl-carrier-protein] reductase (NADH) (n-C12:0), EC 1.3.1.9
   proton + Nicotinamide adenine dinucleotide - reduced + trans-Dodec-2-enoyl-[acyl-carrier protein] => Dodecanoyl-ACP (n-C12:0ACP) + Nicotinamide adenine dinucleotide  (cytoplasm)
   Genes: AYS39_RS00795

87. 3-oxoacyl-[acyl-carrier-protein] synthase (n-C14:0), EC 2.3.1.41
   Dodecanoyl-ACP (n-C12:0ACP) + proton + Malonyl-[acyl-carrier protein] => 3-Oxotetradecanoyl-[acyl-carrier protein] + acyl carrier protein + Carbon dioxide  (cytoplasm)
   Genes: AYS39_RS00830 and AYS39_RS01720

88. 3-oxoacyl-[acyl-carrier-protein] reductase (n-C14:0), EC 1.1.1.100
   3-Oxotetradecanoyl-[acyl-carrier protein] + proton + Nicotinamide adenine dinucleotide phosphate - reduced <=> (R)-3-Hydroxytetradecanoyl-[acyl-carrier protein] + Nicotinamide adenine dinucleotide phosphate  (cytoplasm)
   Genes: AYS39_RS01730 or AYS39_RS04120 or WP_001212866.1

89. 3-hydroxyacyl-[acyl-carrier-protein] dehydratase (n-C14:0), EC 4.2.1.59
   (R)-3-Hydroxytetradecanoyl-[acyl-carrier protein] => Water + trans-Tetradec-2-enoyl-[acyl-carrier protein]  (cytoplasm)

90. enoyl-[acyl-carrier-protein] reductase (NADH) (n-C14:0), EC 1.3.1.9
   proton + Nicotinamide adenine dinucleotide - reduced + trans-Tetradec-2-enoyl-[acyl-carrier protein] => Myristoyl-ACP (n-C14:0ACP) + Nicotinamide adenine dinucleotide  (cytoplasm)
   Genes: AYS39_RS00795

91. 3-oxoacyl-[acyl-carrier-protein] synthase (n-C16:0), EC 2.3.1.41
   proton + Malonyl-[acyl-carrier protein] + Myristoyl-ACP (n-C14:0ACP) => 3-Oxohexadecanoyl-[acyl-carrier protein] + acyl carrier protein + Carbon dioxide  (cytoplasm)
   Genes: AYS39_RS01720 and AYS39_RS00830

92. 3-oxoacyl-[acyl-carrier-protein] reductase (n-C16:0), EC 1.1.1.100
   3-Oxohexadecanoyl-[acyl-carrier protein] + proton + Nicotinamide adenine dinucleotide phosphate - reduced <=> R-3-hydroxypalmitoyl-[acyl-carrier protein] + Nicotinamide adenine dinucleotide phosphate  (cytoplasm)
   Genes: AYS39_RS04120 or AYS39_RS01730 or WP_001212866.1

93. 3-hydroxyacyl-[acyl-carrier-protein] dehydratase (n-C16:0), EC 4.2.1.59
   R-3-hydroxypalmitoyl-[acyl-carrier protein] => Water + trans-Hexadec-2-enoyl-[acyl-carrier protein]  (cytoplasm)

94. enoyl-[acyl-carrier-protein] reductase (NADH) (n-C16:0), EC 1.3.1.9
   proton + Nicotinamide adenine dinucleotide - reduced + trans-Hexadec-2-enoyl-[acyl-carrier protein] => Nicotinamide adenine dinucleotide + Palmitoyl-ACP (n-C16:0ACP)  (cytoplasm)
   Genes: AYS39_RS00795

95. 3-oxoacyl-[acyl-carrier-protein] synthase (n-C18:0), EC 2.3.1.41
   proton + Malonyl-[acyl-carrier protein] + Palmitoyl-ACP (n-C16:0ACP) => 3-Oxooctadecanoyl-[acyl-carrier protein] + acyl carrier protein + Carbon dioxide  (cytoplasm)
   Genes: AYS39_RS01720 and AYS39_RS00830

96. 3-oxoacyl-[acyl-carrier-protein] reductase (n-C18:0), EC 1.1.1.100
   3-Oxooctadecanoyl-[acyl-carrier protein] + proton + Nicotinamide adenine dinucleotide phosphate - reduced <=> (R)-3-Hydroxyoctadecanoyl-[acyl-carrier protein] + Nicotinamide adenine dinucleotide phosphate  (cytoplasm)
   Genes: AYS39_RS04120 or AYS39_RS01730

97. 3-hydroxyacyl-[acyl-carrier-protein] dehydratase (n-C18:0), EC 4.2.1.59
   (R)-3-Hydroxyoctadecanoyl-[acyl-carrier protein] => Water + trans-octadec-2-enoyl-[acyl-carrier protein]  (cytoplasm)

98. enoyl-[acyl-carrier-protein] reductase (NADH) (n-C18:0), EC 1.3.1.9
   proton + Nicotinamide adenine dinucleotide - reduced + trans-octadec-2-enoyl-[acyl-carrier protein] => Nicotinamide adenine dinucleotide + Octadecanoyl-ACP (n-C18:0ACP)  (cytoplasm)
   Genes: AYS39_RS00795

99. Fatty Acid Synthase Polyunsaturated Fatty Acid Biosynthesis, EC 2.3.1.85
   3-Oxostearoyl-ACP + proton + Nicotinamide adenine dinucleotide phosphate - reduced => 3-Hydroxystearoyl-ACP + Nicotinamide adenine dinucleotide phosphate  (cytoplasm)
   Genes: WP_001212866.1

Genes: AYS39_RS04120, AYS39_RS01730, WP_001212866.1, AYS39_RS01720, AYS39_RS00830, AYS39_RS00795

Subsystem: Fatty acid synthesis